Path2Models BMID000000141933: Peptidoglycan biosynthesis
Organism: Escherichia coli O17:K52:H18 (strain UMN026 / ExPEC)
14 reactions and 11 genes.
The model assigns no subsystems; reactions are grouped by the KEGG pathway of their KEGG reaction, so a group may be only a fragment of its pathway. Arrows are two-way because the pipeline did not curate directions.

1. UDP-N-acetylmuramoyl-L-alanyl-D-glutamyl-meso-2,6-diaminoheptanedioate:D-alanyl-D-alanine ligase(ADP-forming) (MNXR5251_i), EC 6.3.2.10, 6.3.2.15
   H(+) + UDP-N-acetylmuramoyl-L-alanyl-D-glutamyl-6-carboxy-L-lysyl-D-alanyl-D-alanine + ADP + phosphate <-> UDP-N-acetylmuramoyl-L-alanyl-D-gamma-glutamyl-meso-2,6-diaminoheptanedioate(4-) + ATP + D-alanyl-D-alanine  (intracellular)
   Genes: ECUMN_0086

2. D-alanine:D-alanine ligase (ADP-forming) (MNXR614_i), EC 6.3.2.4
   H(+) + D-alanyl-D-alanine + ADP + phosphate <-> 2 D-alanine zwitterion + ATP  (intracellular)
   Genes: ECUMN_0092 or ECUMN_0418

3. UDP-N-acetylmuramoyl-L-alanyl-D-glutamyl-L-lysine:alanyl-D-alanine ligase (ADP-forming) (MNXR56012_i), EC 6.3.2.10
   H(+) + ADP + UDP-N-acetyl-alpha-D-muramoyl-L-alanyl-gamma-D-glutamyl-L-lysyl-D-alanyl-D-alanine + phosphate <-> ATP + D-alanyl-D-alanine + UDP-N-acetylmuramoyl-L-alanyl-D-gamma-glutamyl-L-lysine(3-)  (intracellular)
   Genes: ECUMN_0086

4. UDP-N-acetylmuramoyl-L-alanyl-D-glutamate:(L)-meso-2,6-diaminoheptanedioate gamma-ligase (ADP-forming) (MNXR5186_i), EC 6.3.2.13
   H(+) + UDP-N-acetylmuramoyl-L-alanyl-D-gamma-glutamyl-meso-2,6-diaminoheptanedioate(4-) + ADP + phosphate <-> ATP + meso-2,6-diaminopimelic acid dizwitterion + UDP-N-acetylmuramoyl-L-alanyl-D-glutamate(4-)  (intracellular)
   Genes: ECUMN_0085

5. UDP-N-acetylmuramoyl-L-alanine:D-glutamate ligase(ADP-forming) (MNXR5205_i), EC 6.3.2.9
   H(+) + ADP + phosphate + UDP-N-acetylmuramoyl-L-alanyl-D-glutamate(4-) <-> UDP-N-acetylmuramoyl-L-alaninate(3-) + ATP + D-glutamate  (intracellular)
   Genes: ECUMN_0088

6. UDP-N-acetylmuramate:L-alanine ligase (ADP-forming) (MNXR55986_i), EC 6.3.2.8
   H(+) + UDP-N-acetylmuramoyl-L-alaninate(3-) + ADP + phosphate <-> ATP + L-alanine zwitterion + UDP-N-acetyl-alpha-D-muramate  (intracellular)
   Genes: ECUMN_0091

7. UDP-N-acetylmuramate:NADP+ oxidoreductase (MNXR56251_i), EC 1.1.1.158
   H(+) + NADH(2-) + UDP-N-acetyl-3-O-(1-carboxylatovinyl)-alpha-D-glucosamine <-> UDP-N-acetyl-alpha-D-muramate + NAD(+)  (intracellular)
   Genes: ECUMN_4498

8. UDP-N-acetylmuramate:NADP+ oxidoreductase (MNXR55988_i), EC 1.1.1.158
   H(+) + UDP-N-acetyl-3-O-(1-carboxylatovinyl)-alpha-D-glucosamine + NADPH <-> NADP(+) + UDP-N-acetyl-alpha-D-muramate  (intracellular)
   Genes: ECUMN_4498

9. undecaprenyl-diphosphate phosphohydrolase (MNXR56541_i), EC 3.6.1.27
   H2O + Undecaprenyl diphosphate <-> H(+) + ditrans,octacis-undecaprenyl phosphate + phosphate  (intracellular)
   Genes: ECUMN_3540

10. UDPMurAc(oyl-L-Ala-D-gamma-Glu-L-Lys-D-Ala-D-Ala):undecaprenyl-phosphate phospho-N-acetylmuramoyl-pentapeptide-transferase (MNXR59903_i), EC 2.7.8.13
   undecaprenyldiphosphonato-N-acetylmuramoyl-L-alanyl-D-gamma-glutamyl-L-lysyl-D-alanyl-D-alanine + UMP(2-) <-> UDP-N-acetyl-alpha-D-muramoyl-L-alanyl-gamma-D-glutamyl-L-lysyl-D-alanyl-D-alanine + ditrans,octacis-undecaprenyl phosphate  (intracellular)
   Genes: ECUMN_0087

11. UDP-N-acetylmuramoyl-L-alanyl-gamma-D-glutamyl-meso-2,6-diaminopimeloyl-D-alanyl-D-alanine:undecaprenyl-phosphate phospho-N-acetylmuramoyl-pentapeptide-transferase (MNXR36199_i), EC 2.7.8.13
   UDP-N-acetylmuramoyl-L-alanyl-D-glutamyl-6-carboxy-L-lysyl-D-alanyl-D-alanine + ditrans,octacis-undecaprenyl phosphate <-> N-acetylmuramoyl-L-alanyl-D-glutamyl-meso-2,6-diaminopimelyl-D-alanyl-D-alanine-diphosphoundecaprenol + UMP(2-)  (intracellular)
   Genes: ECUMN_0087

12. UDP-N-acetyl-D-glucosamine:undecaprenyl-diphospho-N-acetylmuramoyl-L-alanyl-gamma-D-glutamyl-meso-2,6-diaminopimeloyl-D-alanyl-D-alanine 4-beta-N-acetylglucosaminlytransferase (MNXR55985_i), EC 2.4.1.227
   H(+) + N-acetylmuramoyl-L-alanyl-D-glutamyl-meso-2,6-diaminopimelyl-D-alanyl-D-alanine-diphosphoundecaprenyl-N-acetylglucosamine + UDP <-> N-acetylmuramoyl-L-alanyl-D-glutamyl-meso-2,6-diaminopimelyl-D-alanyl-D-alanine-diphosphoundecaprenol + UDP-N-acetyl-alpha-D-glucosamine(2-)  (intracellular)
   Genes: ECUMN_0090

13. Phosphoenolpyruvate:UDP-N-acetyl-D-glucosamine 1-carboxyvinyl-transferase (MNXR55980_i), EC 2.5.1.7
   UDP-N-acetyl-alpha-D-glucosamine(2-) + phosphoenolpyruvate <-> UDP-N-acetyl-3-O-(1-carboxylatovinyl)-alpha-D-glucosamine + phosphate  (intracellular)
   Genes: ECUMN_3669

14. UDP-N-acetyl-D-glucosamine:N-acetyl-alpha-D-muramyl(oyl-L-Ala-gamma-D-Glu-L-Lys-D-Ala-D-Ala)-diphosphoundecaprenol 4-beta-N-acetylglucosaminlytransferase (MNXR55984_i), EC 2.4.1.227
   H(+) + undecaprenyldiphosphonato-N-acetyl-(N-acetylglucosaminyl)muramoyl-L-alanyl-gamma-D-glutamyl-L-lysyl-D-alanyl-D-alanine + UDP <-> undecaprenyldiphosphonato-N-acetylmuramoyl-L-alanyl-D-gamma-glutamyl-L-lysyl-D-alanyl-D-alanine + UDP-N-acetyl-alpha-D-glucosamine(2-)  (intracellular)
   Genes: ECUMN_0090